One subsystem of Acetobacter_nitrogenifigens_DSM_23921_SEED_model (sandialabs/RetSynth), a genome-scale metabolic model of Acetobacter nitrogenifigens DSM 23921 = NBRC 105050: 4 reactions and 3 genes.
The model file names no subsystems; reactions are grouped by the subsystem or pathway that their identifiers have in BiGG, VMH, KEGG or MetaCyc, so a group may be only a fragment of its pathway.

1. Maltodextrin glucosidase (maltotriose), EC 2.4.1.8, 3.2.1.20
   H2O + Amylotriose ⇌ D-Glucose + Maltose  (cytosol_0)
   Genes: kb|g.206997.CDS.780

2. alpha,alpha-Trehalose glucohydrolase, EC 3.2.1.28
   H2O + TRHL ⇌ 2 D-Glucose  (cytosol_0)
   Genes: kb|g.206997.CDS.2144

3. alpha-D-Glucoside glucohydrolase, EC 3.2.1.20
   Maltose + H2O → 2 D-Glucose  (cytosol_0)
   Genes: kb|g.206997.CDS.780

4. Trehalose-6-phosphate phosphohydrolase, EC 3.1.3.12
   Trehalose 6-phosphate + H2O → H+ + Phosphate + TRHL  (cytosol_0)
   Genes: kb|g.206997.CDS.3394

Subsystem: Starch and sucrose metabolism